Pathway: Fatty acid metabolism - Ferrovibrio terrae
KEGG pathway fer01212
Organism: Ferrovibrio terrae (Prokaryotes > Bacteria > Alphaproteobacteria > Ferrovibrio)
Projected from a reference pathway through KEGG orthologs, so not all of it need apply to this organism.
Class: Pathway map

[Fatty acid biosynthesis, elongation (module M00083, complete in this genome)]
1. Acetyl-[acyl-carrier protein] + Malonyl-[acyl-carrier protein] => Acetoacetyl-[acp]. Acetyl-[acyl-carrier protein] + Malonyl-[acyl-carrier protein] <=> Acetoacetyl-[acp] + CO2 + Acyl-carrier protein (R04355, EC 2.3.1.179, 2.3.1.41). Catalysed by 3-oxoacyl-[acyl-carrier-protein] synthase I: fabB (FNB15_07635); 3-oxoacyl-[acyl-carrier-protein] synthase II: fabF (FNB15_08545), fabF (FNB15_19350).
2. Acetoacetyl-[acp] => (3R)-3-Hydroxybutanoyl-[acyl-carrier protein]. (3R)-3-Hydroxybutanoyl-[acyl-carrier protein] + NADP+ <=> Acetoacetyl-[acp] + NADPH + H+ (R04533, EC 1.1.1.100). Catalysed by 3-oxoacyl-[acyl-carrier protein] reductase: FNB15_00135, FNB15_03255, FNB15_09885, FNB15_10155, FNB15_14325, FNB15_15125, FNB15_18940, fabG (FNB15_19360).
3. (3R)-3-Hydroxybutanoyl-[acyl-carrier protein] => But-2-enoyl-[acyl-carrier protein]. (3R)-3-Hydroxybutanoyl-[acyl-carrier protein] <=> But-2-enoyl-[acyl-carrier protein] + H2O (R04428, EC 4.2.1.59). Catalysed by 3-hydroxyacyl-[acyl-carrier protein] dehydratase / trans-2-decenoyl-[acyl-carrier protein] isomerase: fabA (FNB15_07640); 3-hydroxyacyl-[acyl-carrier-protein] dehydratase: fabZ (FNB15_17540).
4. But-2-enoyl-[acyl-carrier protein] => Butyryl-[acp]. Butyryl-[acp] + NAD+ <=> But-2-enoyl-[acyl-carrier protein] + NADH + H+ (R04429, EC 1.3.1.9). Catalysed by enoyl-[acyl-carrier protein] reductase I: fabI (FNB15_07210), FNB15_07630; enoyl-[acyl-carrier protein] reductase II: FNB15_07430. Alternatively: Butyryl-[acp] + NADP+ <=> But-2-enoyl-[acyl-carrier protein] + NADPH + H+ (R04430, EC 1.3.1.10). Catalysed by enoyl-[acyl-carrier protein] reductase I: fabI, FNB15_07630.
5. Butyryl-[acp] + Malonyl-[acyl-carrier protein] => 3-Oxohexanoyl-[acp]. Butyryl-[acp] + Malonyl-[acyl-carrier protein] <=> 3-Oxohexanoyl-[acp] + CO2 + Acyl-carrier protein (R04952, EC 2.3.1.179, 2.3.1.41). Catalysed by 3-oxoacyl-[acyl-carrier-protein] synthase I: fabB; 3-oxoacyl-[acyl-carrier-protein] synthase II: fabF.
6. 3-Oxohexanoyl-[acp] => (3R)-3-Hydroxyhexanoyl-[acyl-carrier protein]. (3R)-3-Hydroxyhexanoyl-[acyl-carrier protein] + NADP+ <=> 3-Oxohexanoyl-[acp] + NADPH + H+ (R04953, EC 1.1.1.100). Catalysed by 3-oxoacyl-[acyl-carrier protein] reductase: FNB15_00135, FNB15_03255, FNB15_09885, FNB15_10155, FNB15_14325, FNB15_15125, FNB15_18940, fabG.
7. (3R)-3-Hydroxyhexanoyl-[acyl-carrier protein] => trans-Hex-2-enoyl-[acp]. (3R)-3-Hydroxyhexanoyl-[acyl-carrier protein] <=> trans-Hex-2-enoyl-[acp] + H2O (R04954, EC 4.2.1.59). Catalysed by 3-hydroxyacyl-[acyl-carrier protein] dehydratase / trans-2-decenoyl-[acyl-carrier protein] isomerase: fabA; 3-hydroxyacyl-[acyl-carrier-protein] dehydratase: fabZ.
8. trans-Hex-2-enoyl-[acp] => Hexanoyl-[acp]. Hexanoyl-[acp] + NAD+ <=> trans-Hex-2-enoyl-[acp] + NADH + H+ (R04955, EC 1.3.1.9). Catalysed by enoyl-[acyl-carrier protein] reductase I: fabI, FNB15_07630; enoyl-[acyl-carrier protein] reductase II: FNB15_07430. Alternatively: Hexanoyl-[acp] + NADP+ <=> trans-Hex-2-enoyl-[acp] + NADPH + H+ (R04956, EC 1.3.1.10). Catalysed by enoyl-[acyl-carrier protein] reductase I: fabI, FNB15_07630.
9. Hexanoyl-[acp] + Malonyl-[acyl-carrier protein] => 3-Oxooctanoyl-[acp]. Hexanoyl-[acp] + Malonyl-[acyl-carrier protein] <=> 3-Oxooctanoyl-[acp] + CO2 + Acyl-carrier protein (R04957, EC 2.3.1.179, 2.3.1.41). Catalysed by 3-oxoacyl-[acyl-carrier-protein] synthase I: fabB; 3-oxoacyl-[acyl-carrier-protein] synthase II: fabF.
10. 3-Oxooctanoyl-[acp] => (3R)-3-Hydroxyoctanoyl-[acyl-carrier protein]. (3R)-3-Hydroxyoctanoyl-[acyl-carrier protein] + NADP+ <=> 3-Oxooctanoyl-[acp] + NADPH + H+ (R04536, EC 1.1.1.100). Catalysed by 3-oxoacyl-[acyl-carrier protein] reductase: FNB15_00135, FNB15_03255, FNB15_09885, FNB15_10155, FNB15_14325, FNB15_15125, FNB15_18940, fabG.
11. (3R)-3-Hydroxyoctanoyl-[acyl-carrier protein] => trans-Oct-2-enoyl-[acp]. (3R)-3-Hydroxyoctanoyl-[acyl-carrier protein] <=> trans-Oct-2-enoyl-[acp] + H2O (R04537, EC 4.2.1.59). Catalysed by 3-hydroxyacyl-[acyl-carrier protein] dehydratase / trans-2-decenoyl-[acyl-carrier protein] isomerase: fabA; 3-hydroxyacyl-[acyl-carrier-protein] dehydratase: fabZ.
12. trans-Oct-2-enoyl-[acp] => Octanoyl-[acp]. Octanoyl-[acp] + NAD+ <=> trans-Oct-2-enoyl-[acp] + NADH + H+ (R04958, EC 1.3.1.9). Catalysed by enoyl-[acyl-carrier protein] reductase I: fabI, FNB15_07630; enoyl-[acyl-carrier protein] reductase II: FNB15_07430. Alternatively: Octanoyl-[acp] + NADP+ <=> trans-Oct-2-enoyl-[acp] + NADPH + H+ (R04959, EC 1.3.1.10). Catalysed by enoyl-[acyl-carrier protein] reductase I: fabI, FNB15_07630.
13. Octanoyl-[acp] + Malonyl-[acyl-carrier protein] => 3-Oxodecanoyl-[acp]. Octanoyl-[acp] + Malonyl-[acyl-carrier protein] <=> 3-Oxodecanoyl-[acp] + CO2 + Acyl-carrier protein (R04960, EC 2.3.1.179, 2.3.1.41). Catalysed by 3-oxoacyl-[acyl-carrier-protein] synthase I: fabB; 3-oxoacyl-[acyl-carrier-protein] synthase II: fabF.
14. 3-Oxodecanoyl-[acp] => (3R)-3-Hydroxydecanoyl-[acyl-carrier protein]. (3R)-3-Hydroxydecanoyl-[acyl-carrier protein] + NADP+ <=> 3-Oxodecanoyl-[acp] + NADPH (R04534, EC 1.1.1.100). Catalysed by 3-oxoacyl-[acyl-carrier protein] reductase: FNB15_00135, FNB15_03255, FNB15_09885, FNB15_10155, FNB15_14325, FNB15_15125, FNB15_18940, fabG.
15. (3R)-3-Hydroxydecanoyl-[acyl-carrier protein] => trans-Dec-2-enoyl-[acp]. (3R)-3-Hydroxydecanoyl-[acyl-carrier protein] <=> trans-Dec-2-enoyl-[acp] + H2O (R04535, EC 4.2.1.59). Catalysed by 3-hydroxyacyl-[acyl-carrier protein] dehydratase / trans-2-decenoyl-[acyl-carrier protein] isomerase: fabA; 3-hydroxyacyl-[acyl-carrier-protein] dehydratase: fabZ.
16. trans-Dec-2-enoyl-[acp] => Decanoyl-[acp]. Decanoyl-[acp] + NAD+ <=> trans-Dec-2-enoyl-[acp] + NADH + H+ (R04961, EC 1.3.1.9). Catalysed by enoyl-[acyl-carrier protein] reductase I: fabI, FNB15_07630; enoyl-[acyl-carrier protein] reductase II: FNB15_07430. Alternatively: Decanoyl-[acp] + NADP+ <=> trans-Dec-2-enoyl-[acp] + NADPH + H+ (R04962, EC 1.3.1.10). Catalysed by enoyl-[acyl-carrier protein] reductase I: fabI, FNB15_07630.
17. Decanoyl-[acp] + Malonyl-[acyl-carrier protein] => 3-Oxododecanoyl-[acp]. Decanoyl-[acp] + Malonyl-[acyl-carrier protein] <=> 3-Oxododecanoyl-[acp] + CO2 + Acyl-carrier protein (R04963, EC 2.3.1.179, 2.3.1.41). Catalysed by 3-oxoacyl-[acyl-carrier-protein] synthase I: fabB; 3-oxoacyl-[acyl-carrier-protein] synthase II: fabF.
18. 3-Oxododecanoyl-[acp] => (3R)-3-Hydroxydodecanoyl-[acyl-carrier protein]. (3R)-3-Hydroxydodecanoyl-[acyl-carrier protein] + NADP+ <=> 3-Oxododecanoyl-[acp] + NADPH + H+ (R04964, EC 1.1.1.100). Catalysed by 3-oxoacyl-[acyl-carrier protein] reductase: FNB15_00135, FNB15_03255, FNB15_09885, FNB15_10155, FNB15_14325, FNB15_15125, FNB15_18940, fabG.
19. (3R)-3-Hydroxydodecanoyl-[acyl-carrier protein] => trans-Dodec-2-enoyl-[acp]. (3R)-3-Hydroxydodecanoyl-[acyl-carrier protein] <=> trans-Dodec-2-enoyl-[acp] + H2O (R04965, EC 4.2.1.59). Catalysed by 3-hydroxyacyl-[acyl-carrier protein] dehydratase / trans-2-decenoyl-[acyl-carrier protein] isomerase: fabA; 3-hydroxyacyl-[acyl-carrier-protein] dehydratase: fabZ.
20. trans-Dodec-2-enoyl-[acp] => Dodecanoyl-[acyl-carrier protein]. Dodecanoyl-[acyl-carrier protein] + NAD+ <=> trans-Dodec-2-enoyl-[acp] + NADH + H+ (R04724, EC 1.3.1.9). Catalysed by enoyl-[acyl-carrier protein] reductase I: fabI, FNB15_07630; enoyl-[acyl-carrier protein] reductase II: FNB15_07430. Alternatively: Dodecanoyl-[acyl-carrier protein] + NADP+ <=> trans-Dodec-2-enoyl-[acp] + NADPH + H+ (R04725, EC 1.3.1.10). Catalysed by enoyl-[acyl-carrier protein] reductase I: fabI, FNB15_07630.
21. Dodecanoyl-[acyl-carrier protein] + Malonyl-[acyl-carrier protein] => 3-Oxotetradecanoyl-[acp]. Dodecanoyl-[acyl-carrier protein] + Malonyl-[acyl-carrier protein] <=> 3-Oxotetradecanoyl-[acp] + CO2 + Acyl-carrier protein (R04726, EC 2.3.1.179, 2.3.1.41). Catalysed by 3-oxoacyl-[acyl-carrier-protein] synthase I: fabB; 3-oxoacyl-[acyl-carrier-protein] synthase II: fabF.
22. 3-Oxotetradecanoyl-[acp] => (3R)-3-Hydroxytetradecanoyl-[acyl-carrier protein]. (3R)-3-Hydroxytetradecanoyl-[acyl-carrier protein] + NADP+ <=> 3-Oxotetradecanoyl-[acp] + NADPH + H+ (R04566, EC 1.1.1.100). Catalysed by 3-oxoacyl-[acyl-carrier protein] reductase: FNB15_00135, FNB15_03255, FNB15_09885, FNB15_10155, FNB15_14325, FNB15_15125, FNB15_18940, fabG.
23. (3R)-3-Hydroxytetradecanoyl-[acyl-carrier protein] => trans-Tetradec-2-enoyl-[acp]. (3R)-3-Hydroxytetradecanoyl-[acyl-carrier protein] <=> trans-Tetradec-2-enoyl-[acp] + H2O (R04568, EC 4.2.1.59). Catalysed by 3-hydroxyacyl-[acyl-carrier protein] dehydratase / trans-2-decenoyl-[acyl-carrier protein] isomerase: fabA; 3-hydroxyacyl-[acyl-carrier-protein] dehydratase: fabZ.
24. trans-Tetradec-2-enoyl-[acp] => Tetradecanoyl-[acp]. Tetradecanoyl-[acp] + NAD+ <=> trans-Tetradec-2-enoyl-[acp] + NADH + H+ (R04966, EC 1.3.1.9). Catalysed by enoyl-[acyl-carrier protein] reductase I: fabI, FNB15_07630; enoyl-[acyl-carrier protein] reductase II: FNB15_07430. Alternatively: Tetradecanoyl-[acp] + NADP+ <=> trans-Tetradec-2-enoyl-[acp] + NADPH + H+ (R04967, EC 1.3.1.10). Catalysed by enoyl-[acyl-carrier protein] reductase I: fabI, FNB15_07630.
25. Tetradecanoyl-[acp] + Malonyl-[acyl-carrier protein] => 3-Oxohexadecanoyl-[acp]. Tetradecanoyl-[acp] + Malonyl-[acyl-carrier protein] <=> 3-Oxohexadecanoyl-[acp] + CO2 + Acyl-carrier protein (R04968, EC 2.3.1.179, 2.3.1.41). Catalysed by 3-oxoacyl-[acyl-carrier-protein] synthase I: fabB; 3-oxoacyl-[acyl-carrier-protein] synthase II: fabF.
26. 3-Oxohexadecanoyl-[acp] => (3R)-3-Hydroxypalmitoyl-[acyl-carrier protein]. (3R)-3-Hydroxypalmitoyl-[acyl-carrier protein] + NADP+ <=> 3-Oxohexadecanoyl-[acp] + NADPH + H+ (R04543, EC 1.1.1.100). Catalysed by 3-oxoacyl-[acyl-carrier protein] reductase: FNB15_00135, FNB15_03255, FNB15_09885, FNB15_10155, FNB15_14325, FNB15_15125, FNB15_18940, fabG.
27. (3R)-3-Hydroxypalmitoyl-[acyl-carrier protein] => trans-Hexadec-2-enoyl-[acp]. (3R)-3-Hydroxypalmitoyl-[acyl-carrier protein] <=> trans-Hexadec-2-enoyl-[acp] + H2O (R04544, EC 4.2.1.59). Catalysed by 3-hydroxyacyl-[acyl-carrier protein] dehydratase / trans-2-decenoyl-[acyl-carrier protein] isomerase: fabA; 3-hydroxyacyl-[acyl-carrier-protein] dehydratase: fabZ.
28. trans-Hexadec-2-enoyl-[acp] => Hexadecanoyl-[acp]. Hexadecanoyl-[acp] + NAD+ <=> trans-Hexadec-2-enoyl-[acp] + NADH + H+ (R04969, EC 1.3.1.9). Catalysed by enoyl-[acyl-carrier protein] reductase I: fabI, FNB15_07630; enoyl-[acyl-carrier protein] reductase II: FNB15_07430. Alternatively: Hexadecanoyl-[acp] + NADP+ <=> trans-Hexadec-2-enoyl-[acp] + NADPH + H+ (R04970, EC 1.3.1.10). Catalysed by enoyl-[acyl-carrier protein] reductase I: fabI, FNB15_07630.

[beta-Oxidation (module M00087, complete in this genome)]
1. Palmitoyl-CoA => trans-Hexadec-2-enoyl-CoA. Palmitoyl-CoA + FAD <=> trans-Hexadec-2-enoyl-CoA + FADH2 (R01279, EC 1.3.8.7, 1.3.8.8). Catalysed by acyl-CoA dehydrogenase: FNB15_00290, FNB15_03425, FNB15_07245, FNB15_07425, FNB15_10625, FNB15_14050; long-chain-acyl-CoA dehydrogenase: FNB15_01800, FNB15_03470.
2. trans-Hexadec-2-enoyl-CoA <=> (S)-3-Hydroxyhexadecanoyl-CoA. (S)-3-Hydroxyhexadecanoyl-CoA <=> trans-Hexadec-2-enoyl-CoA + H2O (R04738, EC 4.2.1.17). Catalysed by enoyl-CoA hydratase: FNB15_04470; 3-hydroxyacyl-CoA dehydrogenase / enoyl-CoA hydratase / 3-hydroxybutyryl-CoA epimerase: FNB15_01810, FNB15_03410.
3. (S)-3-Hydroxyhexadecanoyl-CoA <=> 3-Oxopalmitoyl-CoA. (S)-3-Hydroxyhexadecanoyl-CoA + NAD+ <=> 3-Oxopalmitoyl-CoA + NADH + H+ (R04737, EC 1.1.1.35). Catalysed by 3-hydroxyacyl-CoA dehydrogenase / enoyl-CoA hydratase / 3-hydroxybutyryl-CoA epimerase: FNB15_01810, FNB15_03410; 3-hydroxyacyl-CoA dehydrogenase: FNB15_00060, FNB15_01790.
4. 3-Oxopalmitoyl-CoA <=> Tetradecanoyl-CoA + Acetyl-CoA. Tetradecanoyl-CoA + Acetyl-CoA <=> CoA + 3-Oxopalmitoyl-CoA (R03991, EC 2.3.1.16). Catalysed by acetyl-CoA acyltransferase: FNB15_01785.
5. Tetradecanoyl-CoA => trans-Tetradec-2-enoyl-CoA. Tetradecanoyl-CoA + FAD <=> trans-Tetradec-2-enoyl-CoA + FADH2 (R03990, EC 1.3.8.7, 1.3.8.8). Catalysed by acyl-CoA dehydrogenase: FNB15_00290, FNB15_03425, FNB15_07245, FNB15_07425, FNB15_10625, FNB15_14050; long-chain-acyl-CoA dehydrogenase: FNB15_01800, FNB15_03470.
6. trans-Tetradec-2-enoyl-CoA <=> (S)-3-Hydroxytetradecanoyl-CoA. (S)-3-Hydroxytetradecanoyl-CoA <=> trans-Tetradec-2-enoyl-CoA + H2O (R04740, EC 4.2.1.17). Catalysed by enoyl-CoA hydratase: FNB15_04470; 3-hydroxyacyl-CoA dehydrogenase / enoyl-CoA hydratase / 3-hydroxybutyryl-CoA epimerase: FNB15_01810, FNB15_03410.
7. (S)-3-Hydroxytetradecanoyl-CoA <=> 3-Oxotetradecanoyl-CoA. (S)-3-Hydroxytetradecanoyl-CoA + NAD+ <=> 3-Oxotetradecanoyl-CoA + NADH (R04739, EC 1.1.1.35). Catalysed by 3-hydroxyacyl-CoA dehydrogenase / enoyl-CoA hydratase / 3-hydroxybutyryl-CoA epimerase: FNB15_01810, FNB15_03410; 3-hydroxyacyl-CoA dehydrogenase: FNB15_00060, FNB15_01790.
8. 3-Oxotetradecanoyl-CoA <=> Lauroyl-CoA + Acetyl-CoA. Lauroyl-CoA + Acetyl-CoA <=> CoA + 3-Oxotetradecanoyl-CoA (R03858, EC 2.3.1.16). Catalysed by acetyl-CoA acyltransferase: FNB15_01785.
9. Lauroyl-CoA => 2-trans-Dodecenoyl-CoA. Lauroyl-CoA + FAD <=> 2-trans-Dodecenoyl-CoA + FADH2 (R03857, EC 1.3.8.7, 1.3.8.8). Catalysed by acyl-CoA dehydrogenase: FNB15_00290, FNB15_03425, FNB15_07245, FNB15_07425, FNB15_10625, FNB15_14050; long-chain-acyl-CoA dehydrogenase: FNB15_01800, FNB15_03470.
10. 2-trans-Dodecenoyl-CoA <=> (S)-3-Hydroxydodecanoyl-CoA. (S)-3-Hydroxydodecanoyl-CoA <=> 2-trans-Dodecenoyl-CoA + H2O (R04170, EC 4.2.1.17). Catalysed by enoyl-CoA hydratase: FNB15_04470; 3-hydroxyacyl-CoA dehydrogenase / enoyl-CoA hydratase / 3-hydroxybutyryl-CoA epimerase: FNB15_01810, FNB15_03410.
11. (S)-3-Hydroxydodecanoyl-CoA <=> 3-Oxododecanoyl-CoA. (S)-3-Hydroxydodecanoyl-CoA + NAD+ <=> 3-Oxododecanoyl-CoA + NADH + H+ (R04741, EC 1.1.1.35). Catalysed by 3-hydroxyacyl-CoA dehydrogenase / enoyl-CoA hydratase / 3-hydroxybutyryl-CoA epimerase: FNB15_01810, FNB15_03410; 3-hydroxyacyl-CoA dehydrogenase: FNB15_00060, FNB15_01790.
12. 3-Oxododecanoyl-CoA <=> Decanoyl-CoA + Acetyl-CoA. Decanoyl-CoA + Acetyl-CoA <=> CoA + 3-Oxododecanoyl-CoA (R04742, EC 2.3.1.16). Catalysed by acetyl-CoA acyltransferase: FNB15_01785.
13. Decanoyl-CoA => trans-Dec-2-enoyl-CoA. Decanoyl-CoA + FAD <=> trans-Dec-2-enoyl-CoA + FADH2 (R04754, EC 1.3.8.7, 1.3.8.8). Catalysed by acyl-CoA dehydrogenase: FNB15_00290, FNB15_03425, FNB15_07245, FNB15_07425, FNB15_10625, FNB15_14050; long-chain-acyl-CoA dehydrogenase: FNB15_01800, FNB15_03470.
14. trans-Dec-2-enoyl-CoA <=> (S)-Hydroxydecanoyl-CoA. (S)-Hydroxydecanoyl-CoA <=> trans-Dec-2-enoyl-CoA + H2O (R04744, EC 4.2.1.17). Catalysed by enoyl-CoA hydratase: FNB15_04470; 3-hydroxyacyl-CoA dehydrogenase / enoyl-CoA hydratase / 3-hydroxybutyryl-CoA epimerase: FNB15_01810, FNB15_03410.
15. (S)-Hydroxydecanoyl-CoA <=> 3-Oxodecanoyl-CoA. (S)-Hydroxydecanoyl-CoA + NAD+ <=> 3-Oxodecanoyl-CoA + NADH + H+ (R04743, EC 1.1.1.35). Catalysed by 3-hydroxyacyl-CoA dehydrogenase: FNB15_00060, FNB15_01790.
16. 3-Oxodecanoyl-CoA <=> Octanoyl-CoA + Acetyl-CoA. Octanoyl-CoA + Acetyl-CoA <=> CoA + 3-Oxodecanoyl-CoA (R03778, EC 2.3.1.16). Catalysed by acetyl-CoA acyltransferase: FNB15_01785.
17. Octanoyl-CoA => trans-Oct-2-enoyl-CoA. Octanoyl-CoA + FAD <=> trans-Oct-2-enoyl-CoA + FADH2 (R03777, EC 1.3.8.7, 1.3.8.8). Catalysed by acyl-CoA dehydrogenase: FNB15_00290, FNB15_03425, FNB15_07245, FNB15_07425, FNB15_10625, FNB15_14050; long-chain-acyl-CoA dehydrogenase: FNB15_01800, FNB15_03470.
18. trans-Oct-2-enoyl-CoA <=> (S)-3-Hydroxyoctanoyl-CoA. (S)-3-Hydroxyoctanoyl-CoA <=> trans-Oct-2-enoyl-CoA + H2O (R04746, EC 4.2.1.17). Catalysed by enoyl-CoA hydratase: FNB15_04470; 3-hydroxyacyl-CoA dehydrogenase / enoyl-CoA hydratase / 3-hydroxybutyryl-CoA epimerase: FNB15_01810, FNB15_03410.
19. (S)-3-Hydroxyoctanoyl-CoA <=> 3-Oxooctanoyl-CoA. (S)-3-Hydroxyoctanoyl-CoA + NAD+ <=> 3-Oxooctanoyl-CoA + NADH + H+ (R04745, EC 1.1.1.35). Catalysed by 3-hydroxyacyl-CoA dehydrogenase / enoyl-CoA hydratase / 3-hydroxybutyryl-CoA epimerase: FNB15_01810, FNB15_03410; 3-hydroxyacyl-CoA dehydrogenase: FNB15_00060, FNB15_01790.
20. 3-Oxooctanoyl-CoA <=> Hexanoyl-CoA + Acetyl-CoA. Hexanoyl-CoA + Acetyl-CoA <=> CoA + 3-Oxooctanoyl-CoA (R04747, EC 2.3.1.16). Catalysed by acetyl-CoA acyltransferase: FNB15_01785.
21. Hexanoyl-CoA => trans-Hex-2-enoyl-CoA. Hexanoyl-CoA + FAD <=> trans-Hex-2-enoyl-CoA + FADH2 (R04751, EC 1.3.8.1, 1.3.8.7, 1.3.8.8). Catalysed by butyryl-CoA dehydrogenase: FNB15_15290; acyl-CoA dehydrogenase: FNB15_00290, FNB15_03425, FNB15_07245, FNB15_07425, FNB15_10625, FNB15_14050; long-chain-acyl-CoA dehydrogenase: FNB15_01800, FNB15_03470.
22. trans-Hex-2-enoyl-CoA <=> (S)-Hydroxyhexanoyl-CoA. (S)-Hydroxyhexanoyl-CoA <=> trans-Hex-2-enoyl-CoA + H2O (R04749, EC 4.2.1.17). Catalysed by enoyl-CoA hydratase: FNB15_04470; 3-hydroxyacyl-CoA dehydrogenase / enoyl-CoA hydratase / 3-hydroxybutyryl-CoA epimerase: FNB15_01810, FNB15_03410.
23. (S)-Hydroxyhexanoyl-CoA <=> 3-Oxohexanoyl-CoA. (S)-Hydroxyhexanoyl-CoA + NAD+ <=> 3-Oxohexanoyl-CoA + NADH + H+ (R04748, EC 1.1.1.35). Catalysed by 3-hydroxyacyl-CoA dehydrogenase / enoyl-CoA hydratase / 3-hydroxybutyryl-CoA epimerase: FNB15_01810, FNB15_03410; 3-hydroxyacyl-CoA dehydrogenase: FNB15_00060, FNB15_01790.
24. 3-Oxohexanoyl-CoA <=> Butanoyl-CoA + Acetyl-CoA. Acetyl-CoA + Butanoyl-CoA <=> CoA + 3-Oxohexanoyl-CoA (R01177, EC 2.3.1.16, 2.3.1.9). Catalysed by acetyl-CoA C-acetyltransferase: FNB15_01805, FNB15_02310, FNB15_03440, FNB15_04265, FNB15_09770, FNB15_10630, FNB15_11975, FNB15_20675; acetyl-CoA acyltransferase: FNB15_01785.
25. Butanoyl-CoA <=> Crotonoyl-CoA. Butanoyl-CoA + FAD <=> FADH2 + Crotonoyl-CoA (R01175, EC 1.3.8.1, 1.3.8.7). Catalysed by butyryl-CoA dehydrogenase: FNB15_15290; acyl-CoA dehydrogenase: FNB15_00290, FNB15_03425, FNB15_07245, FNB15_07425, FNB15_10625, FNB15_14050.
26. Crotonoyl-CoA <=> (S)-3-Hydroxybutanoyl-CoA. (S)-3-Hydroxybutanoyl-CoA <=> Crotonoyl-CoA + H2O (R03026, EC 4.2.1.17). Catalysed by enoyl-CoA hydratase: FNB15_04470; 3-hydroxyacyl-CoA dehydrogenase / enoyl-CoA hydratase / 3-hydroxybutyryl-CoA epimerase: FNB15_01810, FNB15_03410.
27. (S)-3-Hydroxybutanoyl-CoA <=> Acetoacetyl-CoA. (S)-3-Hydroxybutanoyl-CoA + NAD+ <=> Acetoacetyl-CoA + NADH + H+ (R01975, EC 1.1.1.35). Catalysed by 3-hydroxyacyl-CoA dehydrogenase / enoyl-CoA hydratase / 3-hydroxybutyryl-CoA epimerase: FNB15_01810, FNB15_03410; 3-hydroxyacyl-CoA dehydrogenase: FNB15_00060, FNB15_01790.
28. Acetoacetyl-CoA <=> Acetyl-CoA. 2 Acetyl-CoA <=> CoA + Acetoacetyl-CoA (R00238, EC 2.3.1.16, 2.3.1.9). Catalysed by acetyl-CoA C-acetyltransferase: FNB15_01805, FNB15_02310, FNB15_03440, FNB15_04265, FNB15_09770, FNB15_10630, FNB15_11975, FNB15_20675; acetyl-CoA acyltransferase: FNB15_01785.

[Fatty acid biosynthesis, initiation (module M00082, complete in this genome)]
1. Acetyl-CoA => Malonyl-CoA. ATP + Acetyl-CoA + HCO3- <=> ADP + Orthophosphate + Malonyl-CoA (R00742, EC 6.4.1.2). Catalysed by acetyl-CoA carboxylase, biotin carboxylase subunit: accC (FNB15_19125); acetyl-CoA carboxylase carboxyl transferase subunit alpha: FNB15_08290; acetyl-CoA carboxylase carboxyl transferase subunit beta: FNB15_11440; acetyl-CoA carboxylase biotin carboxyl carrier protein: accB (FNB15_19120).
2. Malonyl-CoA => Malonyl-[acyl-carrier protein]. Malonyl-CoA + Acyl-carrier protein <=> CoA + Malonyl-[acyl-carrier protein] (R01626, EC 2.3.1.39). Catalysed by [acyl-carrier-protein] S-malonyltransferase: fabD (FNB15_19365).
3. From the substrate of step 1: Acetyl-CoA => Acetyl-[acyl-carrier protein]. Reaction R01624. No gene is listed for this step.
4. Acetyl-[acyl-carrier protein] + Malonyl-[acyl-carrier protein] => Acetoacetyl-[acp]. Reaction R04355 (fabB, fabF), as in step 1 of module M00083.
  Alternative to steps 3-4: Acetyl-CoA + Malonyl-[acyl-carrier protein] => Acetoacetyl-[acp]. Acetyl-CoA + Malonyl-[acyl-carrier protein] <=> Acetoacetyl-[acp] + CoA + CO2 (R10707, EC 2.3.1.180). Catalysed by 3-oxoacyl-[acyl-carrier-protein] synthase III: FNB15_16610.

[Further reactions]
  Hexadecanoic acid => Palmitoyl-CoA. ATP + Hexadecanoic acid + CoA <=> AMP + Palmitoyl-CoA + Diphosphate (R01280, EC 6.2.1.3). Catalysed by long-chain-fatty-acid---CoA ligase: FNB15_00190, FNB15_01135, FNB15_01275, FNB15_03385, FNB15_03525, FNB15_09760, FNB15_10835.
  Hexadecanoyl-[acp] => 3-Oxostearoyl-[acp]. Hexadecanoyl-[acp] + Malonyl-[acyl-carrier protein] <=> 3-Oxostearoyl-[acp] + Acyl-carrier protein + CO2 (R07762, EC 2.3.1.179, 2.3.1.41). Catalysed by 3-oxoacyl-[acyl-carrier-protein] synthase I: fabB; 3-oxoacyl-[acyl-carrier-protein] synthase II: fabF.
  3-Oxostearoyl-[acp] => (3R)-3-Hydroxyoctadecanoyl-[acyl-carrier protein]. 3-Oxostearoyl-[acp] + NADPH + H+ <=> (3R)-3-Hydroxyoctadecanoyl-[acyl-carrier protein] + NADP+ (R07763, EC 1.1.1.100). Catalysed by 3-oxoacyl-[acyl-carrier protein] reductase: FNB15_00135, FNB15_03255, FNB15_09885, FNB15_10155, FNB15_14325, FNB15_15125, FNB15_18940, fabG.
  (3R)-3-Hydroxyoctadecanoyl-[acyl-carrier protein] => (2E)-Octadecenoyl-[acp]. (3R)-3-Hydroxyoctadecanoyl-[acyl-carrier protein] <=> (2E)-Octadecenoyl-[acp] + H2O (R07764, EC 2.3.1.-, 4.2.1.-). Catalysed by 3-hydroxyacyl-[acyl-carrier-protein] dehydratase: fabZ.
  (2E)-Octadecenoyl-[acp] => Octadecanoyl-[acyl-carrier protein]. (2E)-Octadecenoyl-[acp] + NADH + H+ <=> Octadecanoyl-[acyl-carrier protein] + NAD+ (R07765, EC 1.3.1.9). Catalysed by enoyl-[acyl-carrier protein] reductase I: fabI, FNB15_07630; enoyl-[acyl-carrier protein] reductase II: FNB15_07430.

[Modules complete in this genome]
  beta-Oxidation, acyl-CoA synthesis (M00086)
  Fatty acid biosynthesis, initiation (M00082)
  Fatty acid biosynthesis, elongation (M00083)
  beta-Oxidation (M00087)
